Ruminiclostridium_3 (cgj-tang/MAMBO_MCMC_run): Purine metabolism
Organism: Ruminiclostridium papyrosolvens DSM 2782
47 reactions and 33 genes.
The model file names no subsystems; reactions are grouped by the subsystem or pathway that their identifiers have in BiGG, VMH, KEGG or MetaCyc, so a group may be only a fragment of its pathway.

1. ATP phosphohydrolase (protein-secreting), EC 3.6.1.15, 3.6.1.3, 3.6.1.5
   H2O + ATP → ADP + Phosphate + H+  (cytosol_0)
   Genes: fig|588581.3.peg.1640

2. guanosine 3 5 bisdiphosphate 3 diphosphohydrolase, EC 3.1.7.2
   H2O + Guanosine 3',5'-bis(diphosphate) → PPi + GDP  (cytosol_0)
   Genes: (fig|588581.3.peg.1516) or (fig|588581.3.peg.2605)

3. ATP:AMP phosphotransferase, EC 2.7.4.3
   ATP + AMP + H+ ⇌ 2 ADP  (cytosol_0)
   Genes: fig|588581.3.peg.2177

4. 2'-Deoxyguanosine 5'-monophosphate phosphohydrolase, EC 3.1.3.5
   H2O + dGMP → Phosphate + Deoxyguanosine  (cytosol_0)
   Genes: (fig|588581.3.peg.2716) or (fig|588581.3.peg.1954)

5. Deoxyguanosine:orthophosphate ribosyltransferase, EC 2.4.2.1, 2.4.2.4
   Phosphate + Deoxyguanosine ⇌ Guanine + deoxyribose-1-phosphate  (cytosol_0)
   Genes: fig|588581.3.peg.1334

6. guanosine phosphate alpha D ribosyltransferase, EC 2.4.2.1, 2.4.2.15
   Phosphate + Guanosine ⇌ Guanine + Ribose 1-phosphate  (cytosol_0)
   Genes: fig|588581.3.peg.1334

7. GMP diphosphate 5 phospho alpha D ribosyltransferase, EC 2.4.2.22, 2.4.2.7, 2.4.2.8
   PRPP + Guanine → PPi + H+ + GMP  (cytosol_0)
   Genes: fig|588581.3.peg.2481

8. Guanosine 5'-monophosphate phosphohydrolase, EC 3.1.3.5
   H2O + GMP → Phosphate + Guanosine  (cytosol_0)
   Genes: (fig|588581.3.peg.2716) or (fig|588581.3.peg.1954)

9. ATP GMP phosphotransferase, EC 2.7.4.8
   ATP + H+ + GMP ⇌ ADP + GDP  (cytosol_0)
   Genes: (fig|588581.3.peg.453) or (fig|588581.3.peg.453)

10. inosine phosphate alpha D ribosyltransferase, EC 2.4.2.1, 2.4.2.15
   Phosphate + Inosine ⇌ HYXN + Ribose 1-phosphate  (cytosol_0)
   Genes: fig|588581.3.peg.1334

11. IMP diphosphate phospho D ribosyltransferase, EC 2.4.2.8
   PRPP + HYXN → PPi + H+ + IMP  (cytosol_0)
   Genes: fig|588581.3.peg.2481

12. IMP:L-aspartate ligase (GDP-forming), EC 6.3.4.4
   GTP + L-Aspartate + IMP → Phosphate + GDP + 2 H+ + Adenylosuccinate  (cytosol_0)
   Genes: fig|588581.3.peg.663

13. N6 1 2 dicarboxyethylAMP AMP lyase fumarate forming, EC 4.3.2.2
   Adenylosuccinate ⇌ AMP + Fumarate  (cytosol_0)
   Genes: (fig|588581.3.peg.3374) or (fig|588581.3.peg.3374)

14. 1 5 Phosphoribosyl 5 amino 4 N succinocarboxamide imidazole AMP lyase, EC 4.3.2.2
   SAICAR ⇌ H+ + Fumarate + AICAR  (cytosol_0)
   Genes: (fig|588581.3.peg.3374) or (fig|588581.3.peg.3374)

15. 10 Formyltetrahydrofolate 5 phosphoribosyl 5 amino 4 imidazolecarboxamide formyltransferase, EC 2.1.2.3
   10-Formyltetrahydrofolate + AICAR ⇌ Tetrahydrofolate + FAICAR  (cytosol_0)
   Genes: (fig|588581.3.peg.1778) and (fig|588581.3.peg.1778)

16. 10 Formyltetrahydrofolate 5 phosphoribosylglycinamide formyltransferase, EC 2.1.2.2
   10-Formyltetrahydrofolate + GAR ⇌ H+ + Tetrahydrofolate + N-Formyl-GAR  (cytosol_0)
   Genes: (fig|588581.3.peg.1779) or (fig|588581.3.peg.1779)

17. 5 Phosphoribosylformylglycinamide L glutamine amido ligase ADP forming, EC 6.3.5.3
   H2O + ATP + L-Glutamine + N-Formyl-GAR → ADP + Phosphate + L-Glutamate + H+ + 5'-Phosphoribosylformylglycinamidine  (cytosol_0)
   Genes: (fig|588581.3.peg.2638) and unknown gene and (fig|588581.3.peg.2638)

18. 2 Formamido N1 5 phosphoribosylacetamidine cyclo ligase ADP forming, EC 6.3.3.1
   ATP + 5'-Phosphoribosylformylglycinamidine ⇌ ADP + Phosphate + H+ + AIR  (cytosol_0)
   Genes: (fig|588581.3.peg.1780) or (fig|588581.3.peg.1780)

19. IMP 1,2-hydrolase (decyclizing), EC 2.1.2.3, 3.5.4.10
   H2O + IMP ⇌ FAICAR  (cytosol_0)
   Genes: (fig|588581.3.peg.1778) and (fig|588581.3.peg.1778)

20. Inosine 5'-monophosphate phosphohydrolase, EC 3.1.3.5, 3.1.3.99
   H2O + IMP → Phosphate + Inosine  (cytosol_0)
   Genes: (fig|588581.3.peg.2716) or (fig|588581.3.peg.1954)

21. IMP:NAD+ oxidoreductase, EC 1.1.1.205
   H2O + NAD + IMP ⇌ NADH + H+ + XMP  (cytosol_0)
   Genes: fig|588581.3.peg.4084

22. Xanthosine 5'-phosphate phosphohydrolase, EC 3.1.3.5
   H2O + XMP → Phosphate + Xanthosine  (cytosol_0)
   Genes: (fig|588581.3.peg.1954) or (fig|588581.3.peg.2716)

23. Xanthosine:orthophosphate ribosyltransferase, EC 2.4.2.-, 2.4.2.1
   Phosphate + Xanthosine ⇌ XAN + Ribose 1-phosphate  (cytosol_0)
   Genes: fig|588581.3.peg.1334

24. XMP:pyrophosphate phosphoribosyltransferase, EC 2.4.2.22, 2.4.2.8
   PRPP + XAN → PPi + H+ + XMP  (cytosol_0)
   Genes: (fig|588581.3.peg.2481) or (fig|588581.3.peg.2071)

25. Adenosine phosphate alpha D ribosyltransferase, EC 2.4.2.1
   Phosphate + Adenosine ⇌ Adenine + Ribose 1-phosphate  (cytosol_0)
   Genes: fig|588581.3.peg.1334

26. Adenosine ribohydrolase, EC 3.2.2.1, 3.2.2.7, 3.2.2.8
   H2O + Adenosine ⇌ D-Ribose + Adenine  (cytosol_0)
   Genes: fig|588581.3.peg.4028

27. AMP diphosphate phospho D ribosyltransferase, EC 2.4.2.7, 2.4.2.8
   PRPP + Adenine → PPi + AMP + H+  (cytosol_0)
   Genes: fig|588581.3.peg.2606

28. Deoxyadenosine:orthophosphate ribosyltransferase, EC 2.4.2.1
   Phosphate + Deoxyadenosine ⇌ Adenine + deoxyribose-1-phosphate  (cytosol_0)
   Genes: fig|588581.3.peg.1334

29. Deoxyinosine:orthophosphate ribosyltransferase, EC 2.4.2.1, 2.4.2.4
   Phosphate + Deoxyinosine ⇌ HYXN + deoxyribose-1-phosphate  (cytosol_0)
   Genes: fig|588581.3.peg.1334

30. urate 3 ribonucleoside phosphate D ribosyltransferase, EC 2.4.2.16
   Phosphate + Urate-3-ribonucleoside ⇌ Urate + Ribose 1-phosphate  (cytosol_0)
   Genes: fig|588581.3.peg.405

31. 2 Deoxyguanosine 5 triphosphate oxydized thioredoxin 2 oxidoreductase, EC 1.17.4.2
   GTP + trdrd → H2O + dGTP + trdox  (cytosol_0)
   Genes: fig|588581.3.peg.3401

32. 5 phosphoribosylamine diphosphate phospho alpha D ribosyltransferase glutamate amidating, EC 2.4.2.14
   H2O + L-Glutamine + PRPP → PPi + L-Glutamate + H+ + 5-Phosphoribosylamine  (cytosol_0)
   Genes: (fig|588581.3.peg.1781) or (fig|588581.3.peg.2990)

33. 5-Phospho-D-ribosylamine:glycine ligase (ADP-forming), EC 6.3.4.13
   ATP + Glycine + 5-Phosphoribosylamine → ADP + Phosphate + H+ + GAR  (cytosol_0)
   Genes: fig|588581.3.peg.1777

34. Adenosine 5'-monophosphate phosphohydrolase, EC 3.1.3.5
   H2O + AMP → Phosphate + Adenosine  (cytosol_0)
   Genes: (fig|588581.3.peg.1954) or (fig|588581.3.peg.2716)

35. ATP:adenosine 5'-phosphotransferase, EC 2.7.1.20, 2.7.1.74
   ATP + Adenosine ⇌ ADP + AMP + H+  (cytosol_0)
   Genes: fig|588581.3.peg.4135

36. ATP:(d)GMP phosphotransferase, EC 2.7.4.12, 2.7.4.8
   ATP + H+ + dGMP ⇌ ADP + dGDP  (cytosol_0)
   Genes: (fig|588581.3.peg.453) or (fig|588581.3.peg.453)

37. 1 5 Phosphoribosyl 5 amino 4 carboxyimidazole L aspartate ligase ADP forming, EC 6.3.2.6
   ATP + L-Aspartate + 5'-Phosphoribosyl-4-carboxy-5-aminoimidazole → ADP + Phosphate + H+ + SAICAR  (cytosol_0)
   Genes: (fig|588581.3.peg.4093) or (fig|588581.3.peg.1780)

38. ADPribose ribophosphohydrolase, EC 3.6.1.-, 3.6.1.13, 3.6.1.21
   H2O + ADPribose → AMP + 2 H+ + ribose-5-phosphate  (cytosol_0)
   Genes: fig|588581.3.peg.408

39. ATP:sulfate adenylyltransferase, EC 2.7.7.4
   ATP + Sulfate ⇌ PPi + APS  (cytosol_0)
   Genes: (fig|588581.3.peg.2549) or (fig|588581.3.peg.2548)

40. ATP:adenylylsulfate 3'-phosphotransferase, EC 2.7.1.25
   ATP + APS ⇌ ADP + 3-phosphoadenylylsulfate + H+  (cytosol_0)
   Genes: fig|588581.3.peg.2548

41. ATP GTP 3 diphosphotransferase, EC 2.7.6.5
   ATP + GTP ⇌ AMP + 2 H+ + Guanosine 5'-triphosphate,3'-diphosphate  (cytosol_0)
   Genes: ((fig|588581.3.peg.2605) or (fig|588581.3.peg.1516)) or (fig|588581.3.peg.3009)

42. ATP diphosphate lyase cyclizing 3 5 cyclic AMP forming, EC 4.6.1.1
   ATP → PPi + H+ + cAMP  (cytosol_0)
   Genes: ((fig|588581.3.peg.2701) or (fig|588581.3.peg.300)) or ((fig|588581.3.peg.2701) or (fig|588581.3.peg.300))

43. ATP dAMP phosphotransferase, EC 2.7.4.11, 2.7.4.3
   ATP + H+ + dAMP ⇌ ADP + dADP  (cytosol_0)
   Genes: fig|588581.3.peg.2177

44. 2'-Deoxyadenosine 5'-monophosphate phosphohydrolase, EC 3.1.3.5
   H2O + dAMP → Phosphate + Deoxyadenosine  (cytosol_0)
   Genes: (fig|588581.3.peg.1954) or (fig|588581.3.peg.2716)

45. 5-Hydroxyisourate amidohydrolase, EC 3.5.2.17
   H2O + 5-Hydroxyisourate → H+ + 5-Hydroxy-2-oxo-4-ureido-2,5-dihydro-1H-imidazole-5-carboxylate  (cytosol_0)
   Genes: fig|588581.3.peg.799

46. rxn04457
   5-Hydroxy-2-oxo-4-ureido-2,5-dihydro-1H-imidazole-5-carboxylate → CO2 + (R)-Allantoin  (cytosol_0)
   Genes: unknown gene

47. 2 Deoxyadenosine 5 triphosphate oxydized thioredoxin 2 oxidoreductase, EC 1.17.4.2
   ATP + trdrd → H2O + dATP + trdox  (cytosol_0)
   Genes: fig|588581.3.peg.3401

Genes: fig|588581.3.peg.2481, fig|588581.3.peg.1640, fig|588581.3.peg.1334, fig|588581.3.peg.3374, fig|588581.3.peg.2548, fig|588581.3.peg.1516, fig|588581.3.peg.2605, fig|588581.3.peg.2177, fig|588581.3.peg.2716, fig|588581.3.peg.1954, fig|588581.3.peg.3401, fig|588581.3.peg.4028, fig|588581.3.peg.2606, fig|588581.3.peg.1781, fig|588581.3.peg.2990, fig|588581.3.peg.663, fig|588581.3.peg.453, fig|588581.3.peg.4093, fig|588581.3.peg.1780, fig|588581.3.peg.2071, fig|588581.3.peg.1778, fig|588581.3.peg.408, fig|588581.3.peg.1777, fig|588581.3.peg.405, fig|588581.3.peg.2549, fig|588581.3.peg.3009, fig|588581.3.peg.2701, fig|588581.3.peg.300, fig|588581.3.peg.4084, fig|588581.3.peg.2638, fig|588581.3.peg.4135, fig|588581.3.peg.799, fig|588581.3.peg.1779